Phenylalanine, tyrosine and tryptophan biosynthesis in Methanosarcina barkeri
Subsystem of Methanosarcina_barkeri_str__Fusaro_SEED_model (Waschina/gapseqEval), a genome-scale metabolic model of Methanosarcina barkeri. It holds 15 reactions and 17 genes.
The model file names no subsystems; reactions are grouped by the subsystem or pathway that their identifiers have in BiGG, VMH, KEGG or MetaCyc, so a group may be only a fragment of its pathway.

- ATP + Shikimate ⇌ ADP + H+ + 3-phosphoshikimate in the cytosol_0. ATP:shikimate 3-phosphotransferase (EC 2.7.1.71), encoded by fig|269797.17.peg.3804 or (fig|269797.17.peg.2119 or fig|269797.17.peg.3735).
- NADP + Shikimate ⇌ NADPH + H+ + 3-Dehydroshikimate in the cytosol_0. Shikimate NADP plus 3 oxidoreductase (EC 1.1.1.25, 1.1.1.282), encoded by fig|269797.17.peg.1103.
- 5-O--1-Carboxyvinyl-3-phosphoshikimate → Phosphate + Chorismate in the cytosol_0. 5 O 1 Carboxyvinyl 3 phosphoshikimate phosphate lyase chorismate forming (EC 4.2.3.5), encoded by fig|269797.17.peg.1692.
- L-Glutamine + Chorismate → Pyruvate + L-Glutamate + H+ + Anthranilate in the cytosol_0. Chorismate pyruvate-lyase (amino-accepting) (EC 4.1.3.27), encoded by fig|269797.17.peg.4336 and fig|269797.17.peg.4338.
- Anthranilate + PRPP → PPi + H+ + N-5-phosphoribosyl-anthranilate in the cytosol_0. N 5 Phospho D ribosylanthranilate pyrophosphate phosphoribosyl transferase (EC 2.4.2.18), encoded by fig|269797.17.peg.4334.
- N-5-phosphoribosyl-anthranilate ⇌ 1-(2-carboxyphenylamino)-1-deoxyribulose 5-phosphate in the cytosol_0. N-(5-Phospho-beta-D-ribosyl)anthranilate ketol-isomerase (EC 5.3.1.24), encoded by fig|269797.17.peg.4335.
- H+ + 1-(2-carboxyphenylamino)-1-deoxyribulose 5-phosphate → H2O + CO2 + Indoleglycerol phosphate in the cytosol_0. 1 2 Carboxyphenylamino 1 deoxy D ribulose 5 phosphate carboxy lyasecyclizing (EC 4.1.1.48), encoded by fig|269797.17.peg.4331.
- Indoleglycerol phosphate ⇌ Glyceraldehyde3-phosphate + indol in the cytosol_0. 1S 2R 1 C indol 3 ylglycerol 3 phosphate D glyceraldehyde 3 phosphate lyase (EC 4.1.2.8, 4.2.1.20), encoded by (fig|269797.17.peg.4333 and fig|269797.17.peg.4332) or fig|269797.17.peg.1718.
- L-Serine + indol → H2O + L-Tryptophan in the cytosol_0. L serine hydro lyase adding indole L tryptophan forming (EC 4.2.1.122, 4.2.1.20), encoded by (fig|269797.17.peg.4332 and fig|269797.17.peg.4333) or fig|269797.17.peg.1718.
- NH3 + Chorismate → H2O + Pyruvate + H+ + Anthranilate in the cytosol_0. chorismate pyruvate lyase amino accepting anthranilate forming (EC 4.1.3.27), encoded by fig|269797.17.peg.4336 and fig|269797.17.peg.4338.
- Oxaloacetate + Pretyrosine ⇌ L-Aspartate + Prephenate in the cytosol_0. L arogenate 2 oxoglutarate aminotransferase (EC 2.6.1.57, 2.6.1.78), encoded by fig|269797.17.peg.3742.
- NAD + Prephenate → NADH + CO2 + p-hydroxyphenylpyruvate in the cytosol_0. Prephenate:NAD+ oxidoreductase(decarboxylating) (EC 1.3.1.12), encoded by fig|269797.17.peg.1104.
- NADP + Prephenate → NADPH + CO2 + p-hydroxyphenylpyruvate in the cytosol_0. Prephenate:NADP+ oxidoreductase(decarboxylating) (EC 1.3.1.13), encoded by fig|269797.17.peg.1104.
- H+ + Prephenate → H2O + CO2 + Phenylpyruvate in the cytosol_0. prephenate hydro lyase decarboxylating phenylpyruvate forming (EC 4.2.1.51, 4.2.1.91), encoded by fig|269797.17.peg.2274.
- 5-Dehydroquinate → H2O + 3-Dehydroshikimate in the cytosol_0. 3-Dehydroquinate hydro-lyase (EC 4.2.1.10), encoded by fig|269797.17.peg.1102.